One subsystem of Model Exported from COBRA Toolbox (VorholtLab/PhyllosphereDynamics), a genome-scale metabolic model of an organism or community that the file does not name: 219 reactions.

Boundary reactions, cytosol, leaves the system: Heme O C49H56FeN4O5; Molybdate.

Boundary reactions, cytosol, closed by default: Siroheme.

Boundary reactions, extracellular space, both ways: 2,5-diketo-D-gluconate; N 2 methyl 3 5 dinitrophenyl 4 methyl 3 5 dinitroaniline; N N bis 3 5 dinitrotolyl amine; 3 Hydroxy 4 acetylthiobutanoic acid; 3-Methylbutanoic acid; 4-Aminobutanoate; Trans 4 Hydroxy L proline; 4 Oxopentanoate; 5-Dehydro-D-gluconate; 5'-deoxyribose; 5-Methylcytosine; 6 acetylthiohexanoic acid; L-alanine-L-glutamate; Alpha L Arabinan; 3 Hydroxypentanoic acid; Acetate; N-Acetyl-D-glucosamine; R Acetoin; Adenosine; 2-Oxoglutarate; Ala L asp L; Ala L glu L; Ala-L-Thr-L; L-Alanine; Ala-Gln; Ala-His; Ala-Leu; L-alanylglycine; L alaninylhistidine; L alaninylleucine; L alaninylthreonine; L alaninyltryptophan; L-Arabinose; Arbutin 6-phosphate; Arbutin; L-Arginine; Arsenite; Arsenate; D-Aspartate; L-Aspartate; Butyrate (n-C4:0); Benzoate; Cellobiose; Cys Gly; Methanethiol; Choline; Trans-Cinnamate; Citrate; Carboxymycobactin T (R=8 carbon, final carbon is carboxyl group); L-Carnitine; L-Cysteine; Cytidine; Deoxyadenosine; Deoxycytidine; Dodecanoate (n-C12:0); Dextrin; Deoxyribose; Deoxyuridine; 1-deoxy-D-xylulose; Enterochelin; Ethanolamine; Ethanol; Formaldehyde; Fe(III)dicitrate; Ferrypyoverdine P putida KT2440 specific; D-Fructose; L-Fucose; Fumarate; Beta D-Galactose; D-Galactose; D-Galactonate; D-Galacturonate; D-Glucosamine; D-Glucose; D-Glucuronate; L-Glutamate; Beta-1,3/1,4-glucan (Barley, n=4, Glc beta1->3,4 Glc); Beta-1,3/1,4-glucan (Barley, n=6, Glc beta1->3,4 Glc); Glutarate; Gly asn L; Gly asp L; Gly-Cys; Gly-Gln; Gly glu L; Gly-Leu; Gly-Met; Gly-Phe; Gly pro L C7H12N2O3; Gly-Tyr; Glycine betaine; Glycerol; Glycolate; L glycinylglutamine; L glycinylglutamate; Glycine-glycine-glutamine tripeptide; L Glycinylmethionine; Glycylphenylalanine; L glycinylserine; Oxidized glutathione; Reduced glutathione; Guanine; Hydrogen; Hydrogen peroxide; H_2O; Hexadecenoate (n-C16:1); L histidinylglycine; L histidinylhistidine; L-Homoserine; Hexanoate (n-C6:0); Hypoxanthine; Isobutyrate; Isocitrate; Indole 3 acetate; Indole; D-Lactate; L-Lactate; Lactose; L-Leucine; Leucylleucine; Laminaribiose; Linoleic acid (all cis C18:2) n-6; L-Lysine; Lysine-glutamine-glycine tripeptide; M-Xylene; L-Malate; Maltoheptaose; D-Mannose; Mannotetraose; Melibiose; Met L ala L C8H16N2O3S; D-Methionine; L-Methionine; D-Mannitol 1-phosphate; D-Mannitol; Molybdate; Methanesulfonate; Nitrite; Nitrate; Nonanoate; Octadecanoate (n-C18:0); Octadecenoate (n-C18:1); Ornithine; Orotate; Oxalate; P-methyltoluene; Phenylacetic acid; Phenylethyl alcohol; Phenethylamine; 10 Phenyldecanoic acid; Protoheme.

Boundary reactions, extracellular space, both ways: 9 Phenylnonanoic acid; Propionate (n-C3:0); Propanoyl phosphate; Diphosphate; L-Proline; L-Prolinylglycine; Pentanoate; Putrescine; Petroselaidic acid; Pyoverdine P putida specific; Pyruvate; Raffinose; D-Ribose; Salicylate; D-Sorbitol; Selenate; Serine-glutamine-glycine tripeptide; Siroheme; Shikimate; Selenite; Sulfite; Sucrose; Thiamin; L-Threonine; Thymine; Thymidine; 2 4 6 Trinitrotoluene; Toluene; Trehalose; Thiosulfate; Tetradecanoate (n-C14:0); Tetradecenoate (n-C14:1); Uridine; Vaccenic acid; Xylotriose; Xylan; Xylan 8; Xylobiose; Maltose; L-Tyrosine; D-Gluconate; L-Asparagine; Sodium; Nickel; 4-Hydroxybenzyl Alcohol; Calcium; Chloride; CO_2; Cobalt; Copper; Iron (II); Iron (III); Formate; L-Glutamine; H+; Potassium; Magnesium; Manganese; Nicotinate; Ammonium; O_2; Phosphate; Sulfate; Succinate; Zinc.

Boundary reactions, extracellular space, enters the system: D-Xylose.

Subsystem: Exchange/demand reaction